Reactions with no subsystem in Komagataella phaffii GS115 (part 97 of 115)
Subsystem of modelPP_hLF (edkerk/pcSecYeastSpecies), a genome-scale metabolic model of Komagataella phaffii GS115. It holds 18092 reactions and 849 genes.

16128. r_PAS_chr4_0624_peptide_translation
   1922 H2O + 961 ATP + 961 GTP + 11 L-Tyrosyl-tRNA(Tyr) + 43 L-Alanyl-tRNA(Ala) + 22 L-Arginyl-tRNA(Arg) + 18 L-Asparaginyl-tRNA(Asn) + 2 L-Cysteinyl-tRNA(Cys) + 18 L-Glutaminyl-tRNA(Gln) + 38 Glycyl-tRNA(Gly) + 14 L-Histidyl-tRNA(His) + 27 L-Isoleucyl-tRNA(Ile) + 52 L-Leucyl-tRNA(Leu) + 28 L-Lysine-tRNA (Lys) + 12 L-Methionyl-tRNA (Met) + 19 L-Phenylalanyl-tRNA(Phe) + 18 L-Prolyl-tRNA(Pro) + 31 L-Seryl-tRNA(Ser) + 31 L-Threonyl-tRNA(Thr) + 3 L-Tryptophanyl-tRNA(Trp) + 36 L-Valyl-tRNA(Val) + 30 L-Aspartyl-tRNA(Asp) + 27 L-Glutamyl-tRNA(Glu) -> 1922 H+ + 1922 Phosphate + 961 ADP + 961 GDP + 11 tRNA(Tyr) + 43 tRNA(Ala) + 22 tRNA(Arg) + 18 tRNA(Asn) + 2 tRNA(Cys) + 18 tRNA(Gln) + 38 tRNA(Gly) + 14 tRNA(His) + 27 tRNA(Ile) + 52 tRNA(Leu) + 28 tRNA(Lys) + 12 tRNA(Met) + 19 tRNA(Phe) + 18 tRNA(Pro) + 31 tRNA(Ser) + 31 tRNA(Thr) + 3 tRNA(Trp) + 36 tRNA(Val) + 30 tRNA(Asp) + 27 tRNA (Glu) + PAS_chr4_0624_peptide  (cytoplasm)

16129. r_PAS_chr4_0645_peptide_translation
   1730 H2O + 865 ATP + 865 GTP + 14 L-Tyrosyl-tRNA(Tyr) + 33 L-Alanyl-tRNA(Ala) + 15 L-Arginyl-tRNA(Arg) + 16 L-Asparaginyl-tRNA(Asn) + 7 L-Cysteinyl-tRNA(Cys) + 15 L-Glutaminyl-tRNA(Gln) + 36 Glycyl-tRNA(Gly) + 9 L-Histidyl-tRNA(His) + 31 L-Isoleucyl-tRNA(Ile) + 41 L-Leucyl-tRNA(Leu) + 39 L-Lysine-tRNA (Lys) + 8 L-Methionyl-tRNA (Met) + 16 L-Phenylalanyl-tRNA(Phe) + 17 L-Prolyl-tRNA(Pro) + 25 L-Seryl-tRNA(Ser) + 25 L-Threonyl-tRNA(Thr) + 3 L-Tryptophanyl-tRNA(Trp) + 30 L-Valyl-tRNA(Val) + 17 L-Aspartyl-tRNA(Asp) + 35 L-Glutamyl-tRNA(Glu) -> 1730 H+ + 1730 Phosphate + 865 ADP + 865 GDP + 14 tRNA(Tyr) + 33 tRNA(Ala) + 15 tRNA(Arg) + 16 tRNA(Asn) + 7 tRNA(Cys) + 15 tRNA(Gln) + 36 tRNA(Gly) + 9 tRNA(His) + 31 tRNA(Ile) + 41 tRNA(Leu) + 39 tRNA(Lys) + 8 tRNA(Met) + 16 tRNA(Phe) + 17 tRNA(Pro) + 25 tRNA(Ser) + 25 tRNA(Thr) + 3 tRNA(Trp) + 30 tRNA(Val) + 17 tRNA(Asp) + 35 tRNA (Glu) + PAS_chr4_0645_peptide  (cytoplasm)

16130. r_PAS_chr4_0648_peptide_translation
   1194 H2O + 597 ATP + 597 GTP + 10 L-Tyrosyl-tRNA(Tyr) + 13 L-Alanyl-tRNA(Ala) + 11 L-Arginyl-tRNA(Arg) + 9 L-Asparaginyl-tRNA(Asn) + 4 L-Cysteinyl-tRNA(Cys) + 10 L-Glutaminyl-tRNA(Gln) + 16 Glycyl-tRNA(Gly) + 7 L-Histidyl-tRNA(His) + 26 L-Isoleucyl-tRNA(Ile) + 26 L-Leucyl-tRNA(Leu) + 19 L-Lysine-tRNA (Lys) + 8 L-Methionyl-tRNA (Met) + 15 L-Phenylalanyl-tRNA(Phe) + 15 L-Prolyl-tRNA(Pro) + 28 L-Seryl-tRNA(Ser) + 14 L-Threonyl-tRNA(Thr) + 3 L-Tryptophanyl-tRNA(Trp) + 22 L-Valyl-tRNA(Val) + 16 L-Aspartyl-tRNA(Asp) + 26 L-Glutamyl-tRNA(Glu) -> 1194 H+ + 1194 Phosphate + 597 ADP + 597 GDP + 10 tRNA(Tyr) + 13 tRNA(Ala) + 11 tRNA(Arg) + 9 tRNA(Asn) + 4 tRNA(Cys) + 10 tRNA(Gln) + 16 tRNA(Gly) + 7 tRNA(His) + 26 tRNA(Ile) + 26 tRNA(Leu) + 19 tRNA(Lys) + 8 tRNA(Met) + 15 tRNA(Phe) + 15 tRNA(Pro) + 28 tRNA(Ser) + 14 tRNA(Thr) + 3 tRNA(Trp) + 22 tRNA(Val) + 16 tRNA(Asp) + 26 tRNA (Glu) + PAS_chr4_0648_peptide  (cytoplasm)

16131. r_PAS_chr4_0652_peptide_translation
   1034 H2O + 517 ATP + 517 GTP + 8 L-Tyrosyl-tRNA(Tyr) + 14 L-Alanyl-tRNA(Ala) + 7 L-Arginyl-tRNA(Arg) + 11 L-Asparaginyl-tRNA(Asn) + L-Cysteinyl-tRNA(Cys) + 7 L-Glutaminyl-tRNA(Gln) + 16 Glycyl-tRNA(Gly) + 6 L-Histidyl-tRNA(His) + 18 L-Isoleucyl-tRNA(Ile) + 39 L-Leucyl-tRNA(Leu) + 13 L-Lysine-tRNA (Lys) + 6 L-Methionyl-tRNA (Met) + 19 L-Phenylalanyl-tRNA(Phe) + 14 L-Prolyl-tRNA(Pro) + 23 L-Seryl-tRNA(Ser) + 17 L-Threonyl-tRNA(Thr) + 4 L-Tryptophanyl-tRNA(Trp) + 19 L-Valyl-tRNA(Val) + 10 L-Aspartyl-tRNA(Asp) + 6 L-Glutamyl-tRNA(Glu) -> 1034 H+ + 1034 Phosphate + 517 ADP + 517 GDP + 8 tRNA(Tyr) + 14 tRNA(Ala) + 7 tRNA(Arg) + 11 tRNA(Asn) + tRNA(Cys) + 7 tRNA(Gln) + 16 tRNA(Gly) + 6 tRNA(His) + 18 tRNA(Ile) + 39 tRNA(Leu) + 13 tRNA(Lys) + 6 tRNA(Met) + 19 tRNA(Phe) + 14 tRNA(Pro) + 23 tRNA(Ser) + 17 tRNA(Thr) + 4 tRNA(Trp) + 19 tRNA(Val) + 10 tRNA(Asp) + 6 tRNA (Glu) + PAS_chr4_0652_peptide  (cytoplasm)

16132. r_PAS_chr4_0662_peptide_translation
   5066 H2O + 2533 ATP + 2533 GTP + 50 L-Tyrosyl-tRNA(Tyr) + 78 L-Alanyl-tRNA(Ala) + 59 L-Arginyl-tRNA(Arg) + 71 L-Asparaginyl-tRNA(Asn) + 15 L-Cysteinyl-tRNA(Cys) + 50 L-Glutaminyl-tRNA(Gln) + 70 Glycyl-tRNA(Gly) + 23 L-Histidyl-tRNA(His) + 95 L-Isoleucyl-tRNA(Ile) + 131 L-Leucyl-tRNA(Leu) + 69 L-Lysine-tRNA (Lys) + 27 L-Methionyl-tRNA (Met) + 67 L-Phenylalanyl-tRNA(Phe) + 44 L-Prolyl-tRNA(Pro) + 94 L-Seryl-tRNA(Ser) + 77 L-Threonyl-tRNA(Thr) + 17 L-Tryptophanyl-tRNA(Trp) + 80 L-Valyl-tRNA(Val) + 80 L-Aspartyl-tRNA(Asp) + 69 L-Glutamyl-tRNA(Glu) -> 5066 H+ + 5066 Phosphate + 2533 ADP + 2533 GDP + 50 tRNA(Tyr) + 78 tRNA(Ala) + 59 tRNA(Arg) + 71 tRNA(Asn) + 15 tRNA(Cys) + 50 tRNA(Gln) + 70 tRNA(Gly) + 23 tRNA(His) + 95 tRNA(Ile) + 131 tRNA(Leu) + 69 tRNA(Lys) + 27 tRNA(Met) + 67 tRNA(Phe) + 44 tRNA(Pro) + 94 tRNA(Ser) + 77 tRNA(Thr) + 17 tRNA(Trp) + 80 tRNA(Val) + 80 tRNA(Asp) + 69 tRNA (Glu) + PAS_chr4_0662_peptide  (cytoplasm)

16133. r_PAS_chr4_0664_peptide_translation
   1290 H2O + 645 ATP + 645 GTP + 13 L-Tyrosyl-tRNA(Tyr) + 17 L-Alanyl-tRNA(Ala) + 14 L-Arginyl-tRNA(Arg) + 16 L-Asparaginyl-tRNA(Asn) + 8 L-Cysteinyl-tRNA(Cys) + 11 L-Glutaminyl-tRNA(Gln) + 25 Glycyl-tRNA(Gly) + 4 L-Histidyl-tRNA(His) + 25 L-Isoleucyl-tRNA(Ile) + 33 L-Leucyl-tRNA(Leu) + 20 L-Lysine-tRNA (Lys) + 5 L-Methionyl-tRNA (Met) + 7 L-Phenylalanyl-tRNA(Phe) + 10 L-Prolyl-tRNA(Pro) + 28 L-Seryl-tRNA(Ser) + 19 L-Threonyl-tRNA(Thr) + 4 L-Tryptophanyl-tRNA(Trp) + 19 L-Valyl-tRNA(Val) + 22 L-Aspartyl-tRNA(Asp) + 22 L-Glutamyl-tRNA(Glu) -> 1290 H+ + 1290 Phosphate + 645 ADP + 645 GDP + 13 tRNA(Tyr) + 17 tRNA(Ala) + 14 tRNA(Arg) + 16 tRNA(Asn) + 8 tRNA(Cys) + 11 tRNA(Gln) + 25 tRNA(Gly) + 4 tRNA(His) + 25 tRNA(Ile) + 33 tRNA(Leu) + 20 tRNA(Lys) + 5 tRNA(Met) + 7 tRNA(Phe) + 10 tRNA(Pro) + 28 tRNA(Ser) + 19 tRNA(Thr) + 4 tRNA(Trp) + 19 tRNA(Val) + 22 tRNA(Asp) + 22 tRNA (Glu) + PAS_chr4_0664_peptide  (cytoplasm)

16134. r_PAS_chr4_0665_peptide_translation
   1798 H2O + 899 ATP + 899 GTP + 10 L-Tyrosyl-tRNA(Tyr) + 35 L-Alanyl-tRNA(Ala) + 16 L-Arginyl-tRNA(Arg) + 29 L-Asparaginyl-tRNA(Asn) + 8 L-Cysteinyl-tRNA(Cys) + 9 L-Glutaminyl-tRNA(Gln) + 26 Glycyl-tRNA(Gly) + 9 L-Histidyl-tRNA(His) + 36 L-Isoleucyl-tRNA(Ile) + 51 L-Leucyl-tRNA(Leu) + 37 L-Lysine-tRNA (Lys) + 5 L-Methionyl-tRNA (Met) + 13 L-Phenylalanyl-tRNA(Phe) + 12 L-Prolyl-tRNA(Pro) + 31 L-Seryl-tRNA(Ser) + 24 L-Threonyl-tRNA(Thr) + L-Tryptophanyl-tRNA(Trp) + 33 L-Valyl-tRNA(Val) + 37 L-Aspartyl-tRNA(Asp) + 27 L-Glutamyl-tRNA(Glu) -> 1798 H+ + 1798 Phosphate + 899 ADP + 899 GDP + 10 tRNA(Tyr) + 35 tRNA(Ala) + 16 tRNA(Arg) + 29 tRNA(Asn) + 8 tRNA(Cys) + 9 tRNA(Gln) + 26 tRNA(Gly) + 9 tRNA(His) + 36 tRNA(Ile) + 51 tRNA(Leu) + 37 tRNA(Lys) + 5 tRNA(Met) + 13 tRNA(Phe) + 12 tRNA(Pro) + 31 tRNA(Ser) + 24 tRNA(Thr) + tRNA(Trp) + 33 tRNA(Val) + 37 tRNA(Asp) + 27 tRNA (Glu) + PAS_chr4_0665_peptide  (cytoplasm)

16135. r_PAS_chr4_0674_peptide_translation
   494 H2O + 247 ATP + 247 GTP + 2 L-Tyrosyl-tRNA(Tyr) + 6 L-Alanyl-tRNA(Ala) + 9 L-Arginyl-tRNA(Arg) + 4 L-Asparaginyl-tRNA(Asn) + 4 L-Glutaminyl-tRNA(Gln) + 7 Glycyl-tRNA(Gly) + 2 L-Histidyl-tRNA(His) + 11 L-Isoleucyl-tRNA(Ile) + 9 L-Leucyl-tRNA(Leu) + 8 L-Lysine-tRNA (Lys) + 3 L-Methionyl-tRNA (Met) + 6 L-Phenylalanyl-tRNA(Phe) + 6 L-Prolyl-tRNA(Pro) + 5 L-Seryl-tRNA(Ser) + 8 L-Threonyl-tRNA(Thr) + 10 L-Valyl-tRNA(Val) + 12 L-Aspartyl-tRNA(Asp) + 11 L-Glutamyl-tRNA(Glu) -> 494 H+ + 494 Phosphate + 247 ADP + 247 GDP + 2 tRNA(Tyr) + 6 tRNA(Ala) + 9 tRNA(Arg) + 4 tRNA(Asn) + 4 tRNA(Gln) + 7 tRNA(Gly) + 2 tRNA(His) + 11 tRNA(Ile) + 9 tRNA(Leu) + 8 tRNA(Lys) + 3 tRNA(Met) + 6 tRNA(Phe) + 6 tRNA(Pro) + 5 tRNA(Ser) + 8 tRNA(Thr) + 10 tRNA(Val) + 12 tRNA(Asp) + 11 tRNA (Glu) + PAS_chr4_0674_peptide  (cytoplasm)

16136. r_PAS_chr4_0677_peptide_translation
   1890 H2O + 945 ATP + 945 GTP + 20 L-Tyrosyl-tRNA(Tyr) + 50 L-Alanyl-tRNA(Ala) + 16 L-Arginyl-tRNA(Arg) + 22 L-Asparaginyl-tRNA(Asn) + 4 L-Cysteinyl-tRNA(Cys) + 12 L-Glutaminyl-tRNA(Gln) + 32 Glycyl-tRNA(Gly) + 10 L-Histidyl-tRNA(His) + 29 L-Isoleucyl-tRNA(Ile) + 37 L-Leucyl-tRNA(Leu) + 35 L-Lysine-tRNA (Lys) + 9 L-Methionyl-tRNA (Met) + 23 L-Phenylalanyl-tRNA(Phe) + 27 L-Prolyl-tRNA(Pro) + 35 L-Seryl-tRNA(Ser) + 23 L-Threonyl-tRNA(Thr) + 6 L-Tryptophanyl-tRNA(Trp) + 24 L-Valyl-tRNA(Val) + 28 L-Aspartyl-tRNA(Asp) + 30 L-Glutamyl-tRNA(Glu) -> 1890 H+ + 1890 Phosphate + 945 ADP + 945 GDP + 20 tRNA(Tyr) + 50 tRNA(Ala) + 16 tRNA(Arg) + 22 tRNA(Asn) + 4 tRNA(Cys) + 12 tRNA(Gln) + 32 tRNA(Gly) + 10 tRNA(His) + 29 tRNA(Ile) + 37 tRNA(Leu) + 35 tRNA(Lys) + 9 tRNA(Met) + 23 tRNA(Phe) + 27 tRNA(Pro) + 35 tRNA(Ser) + 23 tRNA(Thr) + 6 tRNA(Trp) + 24 tRNA(Val) + 28 tRNA(Asp) + 30 tRNA (Glu) + PAS_chr4_0677_peptide  (cytoplasm)

16137. r_PAS_chr4_0684_peptide_translation
   1310 H2O + 655 ATP + 655 GTP + 9 L-Tyrosyl-tRNA(Tyr) + 33 L-Alanyl-tRNA(Ala) + 14 L-Arginyl-tRNA(Arg) + 7 L-Asparaginyl-tRNA(Asn) + 4 L-Cysteinyl-tRNA(Cys) + 5 L-Glutaminyl-tRNA(Gln) + 30 Glycyl-tRNA(Gly) + 9 L-Histidyl-tRNA(His) + 21 L-Isoleucyl-tRNA(Ile) + 29 L-Leucyl-tRNA(Leu) + 20 L-Lysine-tRNA (Lys) + 6 L-Methionyl-tRNA (Met) + 9 L-Phenylalanyl-tRNA(Phe) + 20 L-Prolyl-tRNA(Pro) + 18 L-Seryl-tRNA(Ser) + 20 L-Threonyl-tRNA(Thr) + 4 L-Tryptophanyl-tRNA(Trp) + 25 L-Valyl-tRNA(Val) + 21 L-Aspartyl-tRNA(Asp) + 23 L-Glutamyl-tRNA(Glu) -> 1310 H+ + 1310 Phosphate + 655 ADP + 655 GDP + 9 tRNA(Tyr) + 33 tRNA(Ala) + 14 tRNA(Arg) + 7 tRNA(Asn) + 4 tRNA(Cys) + 5 tRNA(Gln) + 30 tRNA(Gly) + 9 tRNA(His) + 21 tRNA(Ile) + 29 tRNA(Leu) + 20 tRNA(Lys) + 6 tRNA(Met) + 9 tRNA(Phe) + 20 tRNA(Pro) + 18 tRNA(Ser) + 20 tRNA(Thr) + 4 tRNA(Trp) + 25 tRNA(Val) + 21 tRNA(Asp) + 23 tRNA (Glu) + PAS_chr4_0684_peptide  (cytoplasm)

16138. r_PAS_chr4_0688_peptide_translation
   1294 H2O + 647 ATP + 647 GTP + 11 L-Tyrosyl-tRNA(Tyr) + 28 L-Alanyl-tRNA(Ala) + 19 L-Arginyl-tRNA(Arg) + 10 L-Asparaginyl-tRNA(Asn) + 3 L-Cysteinyl-tRNA(Cys) + 15 L-Glutaminyl-tRNA(Gln) + 28 Glycyl-tRNA(Gly) + 4 L-Histidyl-tRNA(His) + 20 L-Isoleucyl-tRNA(Ile) + 34 L-Leucyl-tRNA(Leu) + 22 L-Lysine-tRNA (Lys) + 11 L-Methionyl-tRNA (Met) + 8 L-Phenylalanyl-tRNA(Phe) + 16 L-Prolyl-tRNA(Pro) + 15 L-Seryl-tRNA(Ser) + 24 L-Threonyl-tRNA(Thr) + L-Tryptophanyl-tRNA(Trp) + 26 L-Valyl-tRNA(Val) + 9 L-Aspartyl-tRNA(Asp) + 19 L-Glutamyl-tRNA(Glu) -> 1294 H+ + 1294 Phosphate + 647 ADP + 647 GDP + 11 tRNA(Tyr) + 28 tRNA(Ala) + 19 tRNA(Arg) + 10 tRNA(Asn) + 3 tRNA(Cys) + 15 tRNA(Gln) + 28 tRNA(Gly) + 4 tRNA(His) + 20 tRNA(Ile) + 34 tRNA(Leu) + 22 tRNA(Lys) + 11 tRNA(Met) + 8 tRNA(Phe) + 16 tRNA(Pro) + 15 tRNA(Ser) + 24 tRNA(Thr) + tRNA(Trp) + 26 tRNA(Val) + 9 tRNA(Asp) + 19 tRNA (Glu) + PAS_chr4_0688_peptide  (cytoplasm)

16139. r_PAS_chr4_0691_peptide_translation
   2190 H2O + 1095 ATP + 1095 GTP + 21 L-Tyrosyl-tRNA(Tyr) + 17 L-Alanyl-tRNA(Ala) + 19 L-Arginyl-tRNA(Arg) + 32 L-Asparaginyl-tRNA(Asn) + 4 L-Cysteinyl-tRNA(Cys) + 26 L-Glutaminyl-tRNA(Gln) + 28 Glycyl-tRNA(Gly) + 17 L-Histidyl-tRNA(His) + 37 L-Isoleucyl-tRNA(Ile) + 46 L-Leucyl-tRNA(Leu) + 40 L-Lysine-tRNA (Lys) + 13 L-Methionyl-tRNA (Met) + 33 L-Phenylalanyl-tRNA(Phe) + 30 L-Prolyl-tRNA(Pro) + 54 L-Seryl-tRNA(Ser) + 30 L-Threonyl-tRNA(Thr) + 7 L-Tryptophanyl-tRNA(Trp) + 24 L-Valyl-tRNA(Val) + 38 L-Aspartyl-tRNA(Asp) + 31 L-Glutamyl-tRNA(Glu) -> 2190 H+ + 2190 Phosphate + 1095 ADP + 1095 GDP + 21 tRNA(Tyr) + 17 tRNA(Ala) + 19 tRNA(Arg) + 32 tRNA(Asn) + 4 tRNA(Cys) + 26 tRNA(Gln) + 28 tRNA(Gly) + 17 tRNA(His) + 37 tRNA(Ile) + 46 tRNA(Leu) + 40 tRNA(Lys) + 13 tRNA(Met) + 33 tRNA(Phe) + 30 tRNA(Pro) + 54 tRNA(Ser) + 30 tRNA(Thr) + 7 tRNA(Trp) + 24 tRNA(Val) + 38 tRNA(Asp) + 31 tRNA (Glu) + PAS_chr4_0691_peptide  (cytoplasm)

16140. r_PAS_chr4_0692_peptide_translation
   1686 H2O + 843 ATP + 843 GTP + 15 L-Tyrosyl-tRNA(Tyr) + 23 L-Alanyl-tRNA(Ala) + 19 L-Arginyl-tRNA(Arg) + 18 L-Asparaginyl-tRNA(Asn) + 6 L-Cysteinyl-tRNA(Cys) + 15 L-Glutaminyl-tRNA(Gln) + 35 Glycyl-tRNA(Gly) + 12 L-Histidyl-tRNA(His) + 34 L-Isoleucyl-tRNA(Ile) + 37 L-Leucyl-tRNA(Leu) + 24 L-Lysine-tRNA (Lys) + 5 L-Methionyl-tRNA (Met) + 20 L-Phenylalanyl-tRNA(Phe) + 15 L-Prolyl-tRNA(Pro) + 30 L-Seryl-tRNA(Ser) + 20 L-Threonyl-tRNA(Thr) + 16 L-Tryptophanyl-tRNA(Trp) + 23 L-Valyl-tRNA(Val) + 25 L-Aspartyl-tRNA(Asp) + 29 L-Glutamyl-tRNA(Glu) -> 1686 H+ + 1686 Phosphate + 843 ADP + 843 GDP + 15 tRNA(Tyr) + 23 tRNA(Ala) + 19 tRNA(Arg) + 18 tRNA(Asn) + 6 tRNA(Cys) + 15 tRNA(Gln) + 35 tRNA(Gly) + 12 tRNA(His) + 34 tRNA(Ile) + 37 tRNA(Leu) + 24 tRNA(Lys) + 5 tRNA(Met) + 20 tRNA(Phe) + 15 tRNA(Pro) + 30 tRNA(Ser) + 20 tRNA(Thr) + 16 tRNA(Trp) + 23 tRNA(Val) + 25 tRNA(Asp) + 29 tRNA (Glu) + PAS_chr4_0692_peptide  (cytoplasm)

16141. r_PAS_chr4_0697_peptide_translation
   1274 H2O + 637 ATP + 637 GTP + 12 L-Tyrosyl-tRNA(Tyr) + 16 L-Alanyl-tRNA(Ala) + 7 L-Arginyl-tRNA(Arg) + 20 L-Asparaginyl-tRNA(Asn) + 3 L-Cysteinyl-tRNA(Cys) + 14 L-Glutaminyl-tRNA(Gln) + 18 Glycyl-tRNA(Gly) + 9 L-Histidyl-tRNA(His) + 28 L-Isoleucyl-tRNA(Ile) + 32 L-Leucyl-tRNA(Leu) + 26 L-Lysine-tRNA (Lys) + 6 L-Methionyl-tRNA (Met) + 12 L-Phenylalanyl-tRNA(Phe) + 8 L-Prolyl-tRNA(Pro) + 24 L-Seryl-tRNA(Ser) + 16 L-Threonyl-tRNA(Thr) + 4 L-Tryptophanyl-tRNA(Trp) + 17 L-Valyl-tRNA(Val) + 20 L-Aspartyl-tRNA(Asp) + 26 L-Glutamyl-tRNA(Glu) -> 1274 H+ + 1274 Phosphate + 637 ADP + 637 GDP + 12 tRNA(Tyr) + 16 tRNA(Ala) + 7 tRNA(Arg) + 20 tRNA(Asn) + 3 tRNA(Cys) + 14 tRNA(Gln) + 18 tRNA(Gly) + 9 tRNA(His) + 28 tRNA(Ile) + 32 tRNA(Leu) + 26 tRNA(Lys) + 6 tRNA(Met) + 12 tRNA(Phe) + 8 tRNA(Pro) + 24 tRNA(Ser) + 16 tRNA(Thr) + 4 tRNA(Trp) + 17 tRNA(Val) + 20 tRNA(Asp) + 26 tRNA (Glu) + PAS_chr4_0697_peptide  (cytoplasm)

16142. r_PAS_chr4_0700_peptide_translation
   3454 H2O + 1727 ATP + 1727 GTP + 23 L-Tyrosyl-tRNA(Tyr) + 27 L-Alanyl-tRNA(Ala) + 33 L-Arginyl-tRNA(Arg) + 73 L-Asparaginyl-tRNA(Asn) + 12 L-Cysteinyl-tRNA(Cys) + 33 L-Glutaminyl-tRNA(Gln) + 31 Glycyl-tRNA(Gly) + 19 L-Histidyl-tRNA(His) + 67 L-Isoleucyl-tRNA(Ile) + 90 L-Leucyl-tRNA(Leu) + 70 L-Lysine-tRNA (Lys) + 13 L-Methionyl-tRNA (Met) + 46 L-Phenylalanyl-tRNA(Phe) + 36 L-Prolyl-tRNA(Pro) + 91 L-Seryl-tRNA(Ser) + 56 L-Threonyl-tRNA(Thr) + 9 L-Tryptophanyl-tRNA(Trp) + 43 L-Valyl-tRNA(Val) + 41 L-Aspartyl-tRNA(Asp) + 50 L-Glutamyl-tRNA(Glu) -> 3454 H+ + 3454 Phosphate + 1727 ADP + 1727 GDP + 23 tRNA(Tyr) + 27 tRNA(Ala) + 33 tRNA(Arg) + 73 tRNA(Asn) + 12 tRNA(Cys) + 33 tRNA(Gln) + 31 tRNA(Gly) + 19 tRNA(His) + 67 tRNA(Ile) + 90 tRNA(Leu) + 70 tRNA(Lys) + 13 tRNA(Met) + 46 tRNA(Phe) + 36 tRNA(Pro) + 91 tRNA(Ser) + 56 tRNA(Thr) + 9 tRNA(Trp) + 43 tRNA(Val) + 41 tRNA(Asp) + 50 tRNA (Glu) + PAS_chr4_0700_peptide  (cytoplasm)

16143. r_PAS_chr4_0703_peptide_translation
   2250 H2O + 1125 ATP + 1125 GTP + 25 L-Tyrosyl-tRNA(Tyr) + 42 L-Alanyl-tRNA(Ala) + 22 L-Arginyl-tRNA(Arg) + 22 L-Asparaginyl-tRNA(Asn) + 7 L-Cysteinyl-tRNA(Cys) + 13 L-Glutaminyl-tRNA(Gln) + 52 Glycyl-tRNA(Gly) + 8 L-Histidyl-tRNA(His) + 29 L-Isoleucyl-tRNA(Ile) + 49 L-Leucyl-tRNA(Leu) + 40 L-Lysine-tRNA (Lys) + 6 L-Methionyl-tRNA (Met) + 26 L-Phenylalanyl-tRNA(Phe) + 26 L-Prolyl-tRNA(Pro) + 40 L-Seryl-tRNA(Ser) + 35 L-Threonyl-tRNA(Thr) + 3 L-Tryptophanyl-tRNA(Trp) + 43 L-Valyl-tRNA(Val) + 36 L-Aspartyl-tRNA(Asp) + 38 L-Glutamyl-tRNA(Glu) -> 2250 H+ + 2250 Phosphate + 1125 ADP + 1125 GDP + 25 tRNA(Tyr) + 42 tRNA(Ala) + 22 tRNA(Arg) + 22 tRNA(Asn) + 7 tRNA(Cys) + 13 tRNA(Gln) + 52 tRNA(Gly) + 8 tRNA(His) + 29 tRNA(Ile) + 49 tRNA(Leu) + 40 tRNA(Lys) + 6 tRNA(Met) + 26 tRNA(Phe) + 26 tRNA(Pro) + 40 tRNA(Ser) + 35 tRNA(Thr) + 3 tRNA(Trp) + 43 tRNA(Val) + 36 tRNA(Asp) + 38 tRNA (Glu) + PAS_chr4_0703_peptide  (cytoplasm)

16144. r_PAS_chr4_0705_peptide_translation
   1974 H2O + 987 ATP + 987 GTP + 20 L-Tyrosyl-tRNA(Tyr) + 21 L-Alanyl-tRNA(Ala) + 24 L-Arginyl-tRNA(Arg) + 31 L-Asparaginyl-tRNA(Asn) + 7 L-Cysteinyl-tRNA(Cys) + 20 L-Glutaminyl-tRNA(Gln) + 22 Glycyl-tRNA(Gly) + 8 L-Histidyl-tRNA(His) + 38 L-Isoleucyl-tRNA(Ile) + 52 L-Leucyl-tRNA(Leu) + 39 L-Lysine-tRNA (Lys) + 11 L-Methionyl-tRNA (Met) + 17 L-Phenylalanyl-tRNA(Phe) + 23 L-Prolyl-tRNA(Pro) + 36 L-Seryl-tRNA(Ser) + 28 L-Threonyl-tRNA(Thr) + 2 L-Tryptophanyl-tRNA(Trp) + 29 L-Valyl-tRNA(Val) + 35 L-Aspartyl-tRNA(Asp) + 30 L-Glutamyl-tRNA(Glu) -> 1974 H+ + 1974 Phosphate + 987 ADP + 987 GDP + 20 tRNA(Tyr) + 21 tRNA(Ala) + 24 tRNA(Arg) + 31 tRNA(Asn) + 7 tRNA(Cys) + 20 tRNA(Gln) + 22 tRNA(Gly) + 8 tRNA(His) + 38 tRNA(Ile) + 52 tRNA(Leu) + 39 tRNA(Lys) + 11 tRNA(Met) + 17 tRNA(Phe) + 23 tRNA(Pro) + 36 tRNA(Ser) + 28 tRNA(Thr) + 2 tRNA(Trp) + 29 tRNA(Val) + 35 tRNA(Asp) + 30 tRNA (Glu) + PAS_chr4_0705_peptide  (cytoplasm)

16145. r_PAS_chr4_0709_peptide_translation
   4294 H2O + 2147 ATP + 2147 GTP + 49 L-Tyrosyl-tRNA(Tyr) + 56 L-Alanyl-tRNA(Ala) + 55 L-Arginyl-tRNA(Arg) + 45 L-Asparaginyl-tRNA(Asn) + 8 L-Cysteinyl-tRNA(Cys) + 28 L-Glutaminyl-tRNA(Gln) + 58 Glycyl-tRNA(Gly) + 18 L-Histidyl-tRNA(His) + 73 L-Isoleucyl-tRNA(Ile) + 97 L-Leucyl-tRNA(Leu) + 90 L-Lysine-tRNA (Lys) + 19 L-Methionyl-tRNA (Met) + 45 L-Phenylalanyl-tRNA(Phe) + 51 L-Prolyl-tRNA(Pro) + 59 L-Seryl-tRNA(Ser) + 62 L-Threonyl-tRNA(Thr) + 23 L-Tryptophanyl-tRNA(Trp) + 82 L-Valyl-tRNA(Val) + 76 L-Aspartyl-tRNA(Asp) + 79 L-Glutamyl-tRNA(Glu) -> 4294 H+ + 4294 Phosphate + 2147 ADP + 2147 GDP + 49 tRNA(Tyr) + 56 tRNA(Ala) + 55 tRNA(Arg) + 45 tRNA(Asn) + 8 tRNA(Cys) + 28 tRNA(Gln) + 58 tRNA(Gly) + 18 tRNA(His) + 73 tRNA(Ile) + 97 tRNA(Leu) + 90 tRNA(Lys) + 19 tRNA(Met) + 45 tRNA(Phe) + 51 tRNA(Pro) + 59 tRNA(Ser) + 62 tRNA(Thr) + 23 tRNA(Trp) + 82 tRNA(Val) + 76 tRNA(Asp) + 79 tRNA (Glu) + PAS_chr4_0709_peptide  (cytoplasm)

16146. r_PAS_chr4_0712_peptide_translation
   1866 H2O + 933 ATP + 933 GTP + 24 L-Tyrosyl-tRNA(Tyr) + 31 L-Alanyl-tRNA(Ala) + 13 L-Arginyl-tRNA(Arg) + 18 L-Asparaginyl-tRNA(Asn) + 4 L-Cysteinyl-tRNA(Cys) + 18 L-Glutaminyl-tRNA(Gln) + 18 Glycyl-tRNA(Gly) + 9 L-Histidyl-tRNA(His) + 42 L-Isoleucyl-tRNA(Ile) + 72 L-Leucyl-tRNA(Leu) + 18 L-Lysine-tRNA (Lys) + 6 L-Methionyl-tRNA (Met) + 38 L-Phenylalanyl-tRNA(Phe) + 24 L-Prolyl-tRNA(Pro) + 36 L-Seryl-tRNA(Ser) + 21 L-Threonyl-tRNA(Thr) + 9 L-Tryptophanyl-tRNA(Trp) + 34 L-Valyl-tRNA(Val) + 19 L-Aspartyl-tRNA(Asp) + 12 L-Glutamyl-tRNA(Glu) -> 1866 H+ + 1866 Phosphate + 933 ADP + 933 GDP + 24 tRNA(Tyr) + 31 tRNA(Ala) + 13 tRNA(Arg) + 18 tRNA(Asn) + 4 tRNA(Cys) + 18 tRNA(Gln) + 18 tRNA(Gly) + 9 tRNA(His) + 42 tRNA(Ile) + 72 tRNA(Leu) + 18 tRNA(Lys) + 6 tRNA(Met) + 38 tRNA(Phe) + 24 tRNA(Pro) + 36 tRNA(Ser) + 21 tRNA(Thr) + 9 tRNA(Trp) + 34 tRNA(Val) + 19 tRNA(Asp) + 12 tRNA (Glu) + PAS_chr4_0712_peptide  (cytoplasm)

16147. r_PAS_chr4_0730_peptide_translation
   942 H2O + 471 ATP + 471 GTP + 7 L-Tyrosyl-tRNA(Tyr) + 11 L-Alanyl-tRNA(Ala) + 7 L-Arginyl-tRNA(Arg) + 14 L-Asparaginyl-tRNA(Asn) + 5 L-Cysteinyl-tRNA(Cys) + 5 L-Glutaminyl-tRNA(Gln) + 20 Glycyl-tRNA(Gly) + 7 L-Histidyl-tRNA(His) + 16 L-Isoleucyl-tRNA(Ile) + 16 L-Leucyl-tRNA(Leu) + 12 L-Lysine-tRNA (Lys) + 5 L-Methionyl-tRNA (Met) + 16 L-Phenylalanyl-tRNA(Phe) + 11 L-Prolyl-tRNA(Pro) + 11 L-Seryl-tRNA(Ser) + 13 L-Threonyl-tRNA(Thr) + 3 L-Tryptophanyl-tRNA(Trp) + 20 L-Valyl-tRNA(Val) + 15 L-Aspartyl-tRNA(Asp) + 21 L-Glutamyl-tRNA(Glu) -> 942 H+ + 942 Phosphate + 471 ADP + 471 GDP + 7 tRNA(Tyr) + 11 tRNA(Ala) + 7 tRNA(Arg) + 14 tRNA(Asn) + 5 tRNA(Cys) + 5 tRNA(Gln) + 20 tRNA(Gly) + 7 tRNA(His) + 16 tRNA(Ile) + 16 tRNA(Leu) + 12 tRNA(Lys) + 5 tRNA(Met) + 16 tRNA(Phe) + 11 tRNA(Pro) + 11 tRNA(Ser) + 13 tRNA(Thr) + 3 tRNA(Trp) + 20 tRNA(Val) + 15 tRNA(Asp) + 21 tRNA (Glu) + PAS_chr4_0730_peptide  (cytoplasm)

16148. r_PAS_chr4_0731_peptide_translation
   1758 H2O + 879 ATP + 879 GTP + 9 L-Tyrosyl-tRNA(Tyr) + 25 L-Alanyl-tRNA(Ala) + 20 L-Arginyl-tRNA(Arg) + 9 L-Asparaginyl-tRNA(Asn) + 4 L-Cysteinyl-tRNA(Cys) + 16 L-Glutaminyl-tRNA(Gln) + 32 Glycyl-tRNA(Gly) + 8 L-Histidyl-tRNA(His) + 33 L-Isoleucyl-tRNA(Ile) + 45 L-Leucyl-tRNA(Leu) + 44 L-Lysine-tRNA (Lys) + 12 L-Methionyl-tRNA (Met) + 9 L-Phenylalanyl-tRNA(Phe) + 26 L-Prolyl-tRNA(Pro) + 28 L-Seryl-tRNA(Ser) + 23 L-Threonyl-tRNA(Thr) + 24 L-Valyl-tRNA(Val) + 31 L-Aspartyl-tRNA(Asp) + 41 L-Glutamyl-tRNA(Glu) -> 1758 H+ + 1758 Phosphate + 879 ADP + 879 GDP + 9 tRNA(Tyr) + 25 tRNA(Ala) + 20 tRNA(Arg) + 9 tRNA(Asn) + 4 tRNA(Cys) + 16 tRNA(Gln) + 32 tRNA(Gly) + 8 tRNA(His) + 33 tRNA(Ile) + 45 tRNA(Leu) + 44 tRNA(Lys) + 12 tRNA(Met) + 9 tRNA(Phe) + 26 tRNA(Pro) + 28 tRNA(Ser) + 23 tRNA(Thr) + 24 tRNA(Val) + 31 tRNA(Asp) + 41 tRNA (Glu) + PAS_chr4_0731_peptide  (cytoplasm)

16149. r_PAS_chr4_0732_peptide_translation
   4654 H2O + 2327 ATP + 2327 GTP + 25 L-Tyrosyl-tRNA(Tyr) + 89 L-Alanyl-tRNA(Ala) + 53 L-Arginyl-tRNA(Arg) + 34 L-Asparaginyl-tRNA(Asn) + 20 L-Cysteinyl-tRNA(Cys) + 33 L-Glutaminyl-tRNA(Gln) + 76 Glycyl-tRNA(Gly) + 21 L-Histidyl-tRNA(His) + 97 L-Isoleucyl-tRNA(Ile) + 117 L-Leucyl-tRNA(Leu) + 64 L-Lysine-tRNA (Lys) + 23 L-Methionyl-tRNA (Met) + 47 L-Phenylalanyl-tRNA(Phe) + 47 L-Prolyl-tRNA(Pro) + 96 L-Seryl-tRNA(Ser) + 74 L-Threonyl-tRNA(Thr) + 17 L-Tryptophanyl-tRNA(Trp) + 100 L-Valyl-tRNA(Val) + 57 L-Aspartyl-tRNA(Asp) + 73 L-Glutamyl-tRNA(Glu) -> 4654 H+ + 4654 Phosphate + 2327 ADP + 2327 GDP + 25 tRNA(Tyr) + 89 tRNA(Ala) + 53 tRNA(Arg) + 34 tRNA(Asn) + 20 tRNA(Cys) + 33 tRNA(Gln) + 76 tRNA(Gly) + 21 tRNA(His) + 97 tRNA(Ile) + 117 tRNA(Leu) + 64 tRNA(Lys) + 23 tRNA(Met) + 47 tRNA(Phe) + 47 tRNA(Pro) + 96 tRNA(Ser) + 74 tRNA(Thr) + 17 tRNA(Trp) + 100 tRNA(Val) + 57 tRNA(Asp) + 73 tRNA (Glu) + PAS_chr4_0732_peptide  (cytoplasm)

16150. r_PAS_chr4_0733_peptide_translation
   2554 H2O + 1277 ATP + 1277 GTP + 19 L-Tyrosyl-tRNA(Tyr) + 57 L-Alanyl-tRNA(Ala) + 38 L-Arginyl-tRNA(Arg) + 20 L-Asparaginyl-tRNA(Asn) + 14 L-Cysteinyl-tRNA(Cys) + 19 L-Glutaminyl-tRNA(Gln) + 60 Glycyl-tRNA(Gly) + 29 L-Histidyl-tRNA(His) + 34 L-Isoleucyl-tRNA(Ile) + 48 L-Leucyl-tRNA(Leu) + 29 L-Lysine-tRNA (Lys) + 19 L-Methionyl-tRNA (Met) + 23 L-Phenylalanyl-tRNA(Phe) + 21 L-Prolyl-tRNA(Pro) + 39 L-Seryl-tRNA(Ser) + 43 L-Threonyl-tRNA(Thr) + 8 L-Tryptophanyl-tRNA(Trp) + 37 L-Valyl-tRNA(Val) + 41 L-Aspartyl-tRNA(Asp) + 40 L-Glutamyl-tRNA(Glu) -> 2554 H+ + 2554 Phosphate + 1277 ADP + 1277 GDP + 19 tRNA(Tyr) + 57 tRNA(Ala) + 38 tRNA(Arg) + 20 tRNA(Asn) + 14 tRNA(Cys) + 19 tRNA(Gln) + 60 tRNA(Gly) + 29 tRNA(His) + 34 tRNA(Ile) + 48 tRNA(Leu) + 29 tRNA(Lys) + 19 tRNA(Met) + 23 tRNA(Phe) + 21 tRNA(Pro) + 39 tRNA(Ser) + 43 tRNA(Thr) + 8 tRNA(Trp) + 37 tRNA(Val) + 41 tRNA(Asp) + 40 tRNA (Glu) + PAS_chr4_0733_peptide  (cytoplasm)

16151. r_PAS_chr4_0735_peptide_translation
   806 H2O + 403 ATP + 403 GTP + 5 L-Tyrosyl-tRNA(Tyr) + 7 L-Alanyl-tRNA(Ala) + 3 L-Arginyl-tRNA(Arg) + 8 L-Asparaginyl-tRNA(Asn) + 2 L-Cysteinyl-tRNA(Cys) + 3 L-Glutaminyl-tRNA(Gln) + 12 Glycyl-tRNA(Gly) + 2 L-Histidyl-tRNA(His) + 20 L-Isoleucyl-tRNA(Ile) + 15 L-Leucyl-tRNA(Leu) + 17 L-Lysine-tRNA (Lys) + 5 L-Methionyl-tRNA (Met) + 12 L-Phenylalanyl-tRNA(Phe) + 13 L-Prolyl-tRNA(Pro) + 11 L-Seryl-tRNA(Ser) + 10 L-Threonyl-tRNA(Thr) + 7 L-Tryptophanyl-tRNA(Trp) + 15 L-Valyl-tRNA(Val) + 14 L-Aspartyl-tRNA(Asp) + 20 L-Glutamyl-tRNA(Glu) -> 806 H+ + 806 Phosphate + 403 ADP + 403 GDP + 5 tRNA(Tyr) + 7 tRNA(Ala) + 3 tRNA(Arg) + 8 tRNA(Asn) + 2 tRNA(Cys) + 3 tRNA(Gln) + 12 tRNA(Gly) + 2 tRNA(His) + 20 tRNA(Ile) + 15 tRNA(Leu) + 17 tRNA(Lys) + 5 tRNA(Met) + 12 tRNA(Phe) + 13 tRNA(Pro) + 11 tRNA(Ser) + 10 tRNA(Thr) + 7 tRNA(Trp) + 15 tRNA(Val) + 14 tRNA(Asp) + 20 tRNA (Glu) + PAS_chr4_0735_peptide  (cytoplasm)

16152. r_PAS_chr4_0736_peptide_translation
   1770 H2O + 885 ATP + 885 GTP + 10 L-Tyrosyl-tRNA(Tyr) + 28 L-Alanyl-tRNA(Ala) + 32 L-Arginyl-tRNA(Arg) + 14 L-Asparaginyl-tRNA(Asn) + 7 L-Cysteinyl-tRNA(Cys) + 16 L-Glutaminyl-tRNA(Gln) + 33 Glycyl-tRNA(Gly) + L-Histidyl-tRNA(His) + 32 L-Isoleucyl-tRNA(Ile) + 31 L-Leucyl-tRNA(Leu) + 34 L-Lysine-tRNA (Lys) + 15 L-Methionyl-tRNA (Met) + 14 L-Phenylalanyl-tRNA(Phe) + 25 L-Prolyl-tRNA(Pro) + 21 L-Seryl-tRNA(Ser) + 26 L-Threonyl-tRNA(Thr) + 3 L-Tryptophanyl-tRNA(Trp) + 30 L-Valyl-tRNA(Val) + 28 L-Aspartyl-tRNA(Asp) + 42 L-Glutamyl-tRNA(Glu) -> 1770 H+ + 1770 Phosphate + 885 ADP + 885 GDP + 10 tRNA(Tyr) + 28 tRNA(Ala) + 32 tRNA(Arg) + 14 tRNA(Asn) + 7 tRNA(Cys) + 16 tRNA(Gln) + 33 tRNA(Gly) + tRNA(His) + 32 tRNA(Ile) + 31 tRNA(Leu) + 34 tRNA(Lys) + 15 tRNA(Met) + 14 tRNA(Phe) + 25 tRNA(Pro) + 21 tRNA(Ser) + 26 tRNA(Thr) + 3 tRNA(Trp) + 30 tRNA(Val) + 28 tRNA(Asp) + 42 tRNA (Glu) + PAS_chr4_0736_peptide  (cytoplasm)

16153. r_PAS_chr4_0737_peptide_translation
   1214 H2O + 607 ATP + 607 GTP + 9 L-Tyrosyl-tRNA(Tyr) + 20 L-Alanyl-tRNA(Ala) + 5 L-Arginyl-tRNA(Arg) + 16 L-Asparaginyl-tRNA(Asn) + L-Cysteinyl-tRNA(Cys) + 10 L-Glutaminyl-tRNA(Gln) + 20 Glycyl-tRNA(Gly) + 7 L-Histidyl-tRNA(His) + 16 L-Isoleucyl-tRNA(Ile) + 28 L-Leucyl-tRNA(Leu) + 33 L-Lysine-tRNA (Lys) + 4 L-Methionyl-tRNA (Met) + 19 L-Phenylalanyl-tRNA(Phe) + 21 L-Prolyl-tRNA(Pro) + 20 L-Seryl-tRNA(Ser) + 17 L-Threonyl-tRNA(Thr) + 3 L-Tryptophanyl-tRNA(Trp) + 20 L-Valyl-tRNA(Val) + 17 L-Aspartyl-tRNA(Asp) + 17 L-Glutamyl-tRNA(Glu) -> 1214 H+ + 1214 Phosphate + 607 ADP + 607 GDP + 9 tRNA(Tyr) + 20 tRNA(Ala) + 5 tRNA(Arg) + 16 tRNA(Asn) + tRNA(Cys) + 10 tRNA(Gln) + 20 tRNA(Gly) + 7 tRNA(His) + 16 tRNA(Ile) + 28 tRNA(Leu) + 33 tRNA(Lys) + 4 tRNA(Met) + 19 tRNA(Phe) + 21 tRNA(Pro) + 20 tRNA(Ser) + 17 tRNA(Thr) + 3 tRNA(Trp) + 20 tRNA(Val) + 17 tRNA(Asp) + 17 tRNA (Glu) + PAS_chr4_0737_peptide  (cytoplasm)

16154. r_PAS_chr4_0743_peptide_translation
   1666 H2O + 833 ATP + 833 GTP + 22 L-Tyrosyl-tRNA(Tyr) + 26 L-Alanyl-tRNA(Ala) + 12 L-Arginyl-tRNA(Arg) + 12 L-Asparaginyl-tRNA(Asn) + 7 L-Cysteinyl-tRNA(Cys) + 9 L-Glutaminyl-tRNA(Gln) + 24 Glycyl-tRNA(Gly) + 22 L-Histidyl-tRNA(His) + 26 L-Isoleucyl-tRNA(Ile) + 27 L-Leucyl-tRNA(Leu) + 24 L-Lysine-tRNA (Lys) + 10 L-Methionyl-tRNA (Met) + 30 L-Phenylalanyl-tRNA(Phe) + 16 L-Prolyl-tRNA(Pro) + 32 L-Seryl-tRNA(Ser) + 29 L-Threonyl-tRNA(Thr) + 15 L-Tryptophanyl-tRNA(Trp) + 37 L-Valyl-tRNA(Val) + 18 L-Aspartyl-tRNA(Asp) + 18 L-Glutamyl-tRNA(Glu) -> 1666 H+ + 1666 Phosphate + 833 ADP + 833 GDP + 22 tRNA(Tyr) + 26 tRNA(Ala) + 12 tRNA(Arg) + 12 tRNA(Asn) + 7 tRNA(Cys) + 9 tRNA(Gln) + 24 tRNA(Gly) + 22 tRNA(His) + 26 tRNA(Ile) + 27 tRNA(Leu) + 24 tRNA(Lys) + 10 tRNA(Met) + 30 tRNA(Phe) + 16 tRNA(Pro) + 32 tRNA(Ser) + 29 tRNA(Thr) + 15 tRNA(Trp) + 37 tRNA(Val) + 18 tRNA(Asp) + 18 tRNA (Glu) + PAS_chr4_0743_peptide  (cytoplasm)

16155. r_PAS_chr4_0744_peptide_translation
   786 H2O + 393 ATP + 393 GTP + 4 L-Tyrosyl-tRNA(Tyr) + 8 L-Alanyl-tRNA(Ala) + 12 L-Arginyl-tRNA(Arg) + 10 L-Asparaginyl-tRNA(Asn) + 5 L-Glutaminyl-tRNA(Gln) + 12 Glycyl-tRNA(Gly) + 4 L-Histidyl-tRNA(His) + 13 L-Isoleucyl-tRNA(Ile) + 16 L-Leucyl-tRNA(Leu) + 17 L-Lysine-tRNA (Lys) + 11 L-Methionyl-tRNA (Met) + 12 L-Phenylalanyl-tRNA(Phe) + 10 L-Prolyl-tRNA(Pro) + 13 L-Seryl-tRNA(Ser) + 13 L-Threonyl-tRNA(Thr) + 3 L-Tryptophanyl-tRNA(Trp) + 15 L-Valyl-tRNA(Val) + 11 L-Aspartyl-tRNA(Asp) + 7 L-Glutamyl-tRNA(Glu) -> 786 H+ + 786 Phosphate + 393 ADP + 393 GDP + 4 tRNA(Tyr) + 8 tRNA(Ala) + 12 tRNA(Arg) + 10 tRNA(Asn) + 5 tRNA(Gln) + 12 tRNA(Gly) + 4 tRNA(His) + 13 tRNA(Ile) + 16 tRNA(Leu) + 17 tRNA(Lys) + 11 tRNA(Met) + 12 tRNA(Phe) + 10 tRNA(Pro) + 13 tRNA(Ser) + 13 tRNA(Thr) + 3 tRNA(Trp) + 15 tRNA(Val) + 11 tRNA(Asp) + 7 tRNA (Glu) + PAS_chr4_0744_peptide  (cytoplasm)

16156. r_PAS_chr4_0777_peptide_translation
   3014 H2O + 1507 ATP + 1507 GTP + 43 L-Tyrosyl-tRNA(Tyr) + 46 L-Alanyl-tRNA(Ala) + 28 L-Arginyl-tRNA(Arg) + 33 L-Asparaginyl-tRNA(Asn) + 11 L-Cysteinyl-tRNA(Cys) + 28 L-Glutaminyl-tRNA(Gln) + 43 Glycyl-tRNA(Gly) + 23 L-Histidyl-tRNA(His) + 36 L-Isoleucyl-tRNA(Ile) + 81 L-Leucyl-tRNA(Leu) + 44 L-Lysine-tRNA (Lys) + 19 L-Methionyl-tRNA (Met) + 47 L-Phenylalanyl-tRNA(Phe) + 27 L-Prolyl-tRNA(Pro) + 65 L-Seryl-tRNA(Ser) + 42 L-Threonyl-tRNA(Thr) + 25 L-Tryptophanyl-tRNA(Trp) + 56 L-Valyl-tRNA(Val) + 31 L-Aspartyl-tRNA(Asp) + 25 L-Glutamyl-tRNA(Glu) -> 3014 H+ + 3014 Phosphate + 1507 ADP + 1507 GDP + 43 tRNA(Tyr) + 46 tRNA(Ala) + 28 tRNA(Arg) + 33 tRNA(Asn) + 11 tRNA(Cys) + 28 tRNA(Gln) + 43 tRNA(Gly) + 23 tRNA(His) + 36 tRNA(Ile) + 81 tRNA(Leu) + 44 tRNA(Lys) + 19 tRNA(Met) + 47 tRNA(Phe) + 27 tRNA(Pro) + 65 tRNA(Ser) + 42 tRNA(Thr) + 25 tRNA(Trp) + 56 tRNA(Val) + 31 tRNA(Asp) + 25 tRNA (Glu) + PAS_chr4_0777_peptide  (cytoplasm)

16157. r_PAS_chr4_0780_peptide_translation
   1114 H2O + 557 ATP + 557 GTP + 17 L-Tyrosyl-tRNA(Tyr) + 16 L-Alanyl-tRNA(Ala) + 12 L-Arginyl-tRNA(Arg) + 17 L-Asparaginyl-tRNA(Asn) + 6 L-Glutaminyl-tRNA(Gln) + 10 Glycyl-tRNA(Gly) + 7 L-Histidyl-tRNA(His) + 17 L-Isoleucyl-tRNA(Ile) + 30 L-Leucyl-tRNA(Leu) + 21 L-Lysine-tRNA (Lys) + 6 L-Methionyl-tRNA (Met) + 18 L-Phenylalanyl-tRNA(Phe) + 13 L-Prolyl-tRNA(Pro) + 23 L-Seryl-tRNA(Ser) + 14 L-Threonyl-tRNA(Thr) + 7 L-Tryptophanyl-tRNA(Trp) + 20 L-Valyl-tRNA(Val) + 13 L-Aspartyl-tRNA(Asp) + 11 L-Glutamyl-tRNA(Glu) -> 1114 H+ + 1114 Phosphate + 557 ADP + 557 GDP + 17 tRNA(Tyr) + 16 tRNA(Ala) + 12 tRNA(Arg) + 17 tRNA(Asn) + 6 tRNA(Gln) + 10 tRNA(Gly) + 7 tRNA(His) + 17 tRNA(Ile) + 30 tRNA(Leu) + 21 tRNA(Lys) + 6 tRNA(Met) + 18 tRNA(Phe) + 13 tRNA(Pro) + 23 tRNA(Ser) + 14 tRNA(Thr) + 7 tRNA(Trp) + 20 tRNA(Val) + 13 tRNA(Asp) + 11 tRNA (Glu) + PAS_chr4_0780_peptide  (cytoplasm)

16158. r_PAS_chr4_0783_peptide_translation
   2490 H2O + 1245 ATP + 1245 GTP + 21 L-Tyrosyl-tRNA(Tyr) + 57 L-Alanyl-tRNA(Ala) + 25 L-Arginyl-tRNA(Arg) + 25 L-Asparaginyl-tRNA(Asn) + 11 L-Cysteinyl-tRNA(Cys) + 19 L-Glutaminyl-tRNA(Gln) + 47 Glycyl-tRNA(Gly) + 12 L-Histidyl-tRNA(His) + 35 L-Isoleucyl-tRNA(Ile) + 55 L-Leucyl-tRNA(Leu) + 38 L-Lysine-tRNA (Lys) + 12 L-Methionyl-tRNA (Met) + 18 L-Phenylalanyl-tRNA(Phe) + 20 L-Prolyl-tRNA(Pro) + 50 L-Seryl-tRNA(Ser) + 43 L-Threonyl-tRNA(Thr) + 13 L-Tryptophanyl-tRNA(Trp) + 40 L-Valyl-tRNA(Val) + 42 L-Aspartyl-tRNA(Asp) + 39 L-Glutamyl-tRNA(Glu) -> 2490 H+ + 2490 Phosphate + 1245 ADP + 1245 GDP + 21 tRNA(Tyr) + 57 tRNA(Ala) + 25 tRNA(Arg) + 25 tRNA(Asn) + 11 tRNA(Cys) + 19 tRNA(Gln) + 47 tRNA(Gly) + 12 tRNA(His) + 35 tRNA(Ile) + 55 tRNA(Leu) + 38 tRNA(Lys) + 12 tRNA(Met) + 18 tRNA(Phe) + 20 tRNA(Pro) + 50 tRNA(Ser) + 43 tRNA(Thr) + 13 tRNA(Trp) + 40 tRNA(Val) + 42 tRNA(Asp) + 39 tRNA (Glu) + PAS_chr4_0783_peptide  (cytoplasm)

16159. r_PAS_chr4_0784_peptide_translation
   1310 H2O + 655 ATP + 655 GTP + 17 L-Tyrosyl-tRNA(Tyr) + 30 L-Alanyl-tRNA(Ala) + 8 L-Arginyl-tRNA(Arg) + 11 L-Asparaginyl-tRNA(Asn) + 3 L-Cysteinyl-tRNA(Cys) + 11 L-Glutaminyl-tRNA(Gln) + 38 Glycyl-tRNA(Gly) + 6 L-Histidyl-tRNA(His) + 20 L-Isoleucyl-tRNA(Ile) + 23 L-Leucyl-tRNA(Leu) + 11 L-Lysine-tRNA (Lys) + 6 L-Methionyl-tRNA (Met) + 31 L-Phenylalanyl-tRNA(Phe) + 17 L-Prolyl-tRNA(Pro) + 25 L-Seryl-tRNA(Ser) + 21 L-Threonyl-tRNA(Thr) + 5 L-Tryptophanyl-tRNA(Trp) + 23 L-Valyl-tRNA(Val) + 7 L-Aspartyl-tRNA(Asp) + 14 L-Glutamyl-tRNA(Glu) -> 1310 H+ + 1310 Phosphate + 655 ADP + 655 GDP + 17 tRNA(Tyr) + 30 tRNA(Ala) + 8 tRNA(Arg) + 11 tRNA(Asn) + 3 tRNA(Cys) + 11 tRNA(Gln) + 38 tRNA(Gly) + 6 tRNA(His) + 20 tRNA(Ile) + 23 tRNA(Leu) + 11 tRNA(Lys) + 6 tRNA(Met) + 31 tRNA(Phe) + 17 tRNA(Pro) + 25 tRNA(Ser) + 21 tRNA(Thr) + 5 tRNA(Trp) + 23 tRNA(Val) + 7 tRNA(Asp) + 14 tRNA (Glu) + PAS_chr4_0784_peptide  (cytoplasm)

16160. r_PAS_chr4_0785_peptide_translation
   1490 H2O + 745 ATP + 745 GTP + 19 L-Tyrosyl-tRNA(Tyr) + 30 L-Alanyl-tRNA(Ala) + 21 L-Arginyl-tRNA(Arg) + 16 L-Asparaginyl-tRNA(Asn) + 7 L-Cysteinyl-tRNA(Cys) + 12 L-Glutaminyl-tRNA(Gln) + 35 Glycyl-tRNA(Gly) + 11 L-Histidyl-tRNA(His) + 25 L-Isoleucyl-tRNA(Ile) + 20 L-Leucyl-tRNA(Leu) + 21 L-Lysine-tRNA (Lys) + 11 L-Methionyl-tRNA (Met) + 10 L-Phenylalanyl-tRNA(Phe) + 19 L-Prolyl-tRNA(Pro) + 27 L-Seryl-tRNA(Ser) + 14 L-Threonyl-tRNA(Thr) + 8 L-Tryptophanyl-tRNA(Trp) + 19 L-Valyl-tRNA(Val) + 23 L-Aspartyl-tRNA(Asp) + 24 L-Glutamyl-tRNA(Glu) -> 1490 H+ + 1490 Phosphate + 745 ADP + 745 GDP + 19 tRNA(Tyr) + 30 tRNA(Ala) + 21 tRNA(Arg) + 16 tRNA(Asn) + 7 tRNA(Cys) + 12 tRNA(Gln) + 35 tRNA(Gly) + 11 tRNA(His) + 25 tRNA(Ile) + 20 tRNA(Leu) + 21 tRNA(Lys) + 11 tRNA(Met) + 10 tRNA(Phe) + 19 tRNA(Pro) + 27 tRNA(Ser) + 14 tRNA(Thr) + 8 tRNA(Trp) + 19 tRNA(Val) + 23 tRNA(Asp) + 24 tRNA (Glu) + PAS_chr4_0785_peptide  (cytoplasm)

16161. r_PAS_chr4_0786_peptide_translation
   622 H2O + 311 ATP + 311 GTP + L-Tyrosyl-tRNA(Tyr) + 13 L-Alanyl-tRNA(Ala) + 5 L-Arginyl-tRNA(Arg) + 8 L-Asparaginyl-tRNA(Asn) + 2 L-Cysteinyl-tRNA(Cys) + 3 L-Glutaminyl-tRNA(Gln) + 25 Glycyl-tRNA(Gly) + 7 L-Histidyl-tRNA(His) + 8 L-Isoleucyl-tRNA(Ile) + 7 L-Leucyl-tRNA(Leu) + 8 L-Lysine-tRNA (Lys) + 2 L-Methionyl-tRNA (Met) + 5 L-Phenylalanyl-tRNA(Phe) + 6 L-Prolyl-tRNA(Pro) + 9 L-Seryl-tRNA(Ser) + 15 L-Threonyl-tRNA(Thr) + 14 L-Valyl-tRNA(Val) + 11 L-Aspartyl-tRNA(Asp) + 6 L-Glutamyl-tRNA(Glu) -> 622 H+ + 622 Phosphate + 311 ADP + 311 GDP + tRNA(Tyr) + 13 tRNA(Ala) + 5 tRNA(Arg) + 8 tRNA(Asn) + 2 tRNA(Cys) + 3 tRNA(Gln) + 25 tRNA(Gly) + 7 tRNA(His) + 8 tRNA(Ile) + 7 tRNA(Leu) + 8 tRNA(Lys) + 2 tRNA(Met) + 5 tRNA(Phe) + 6 tRNA(Pro) + 9 tRNA(Ser) + 15 tRNA(Thr) + 14 tRNA(Val) + 11 tRNA(Asp) + 6 tRNA (Glu) + PAS_chr4_0786_peptide  (cytoplasm)

16162. r_PAS_chr4_0788_peptide_translation
   1026 H2O + 513 ATP + 513 GTP + 10 L-Tyrosyl-tRNA(Tyr) + 13 L-Alanyl-tRNA(Ala) + 7 L-Arginyl-tRNA(Arg) + 25 L-Asparaginyl-tRNA(Asn) + 4 L-Cysteinyl-tRNA(Cys) + 16 L-Glutaminyl-tRNA(Gln) + 13 Glycyl-tRNA(Gly) + 6 L-Histidyl-tRNA(His) + 13 L-Isoleucyl-tRNA(Ile) + 25 L-Leucyl-tRNA(Leu) + 13 L-Lysine-tRNA (Lys) + 3 L-Methionyl-tRNA (Met) + 17 L-Phenylalanyl-tRNA(Phe) + 7 L-Prolyl-tRNA(Pro) + 19 L-Seryl-tRNA(Ser) + 16 L-Threonyl-tRNA(Thr) + 6 L-Tryptophanyl-tRNA(Trp) + 15 L-Valyl-tRNA(Val) + 14 L-Aspartyl-tRNA(Asp) + 14 L-Glutamyl-tRNA(Glu) -> 1026 H+ + 1026 Phosphate + 513 ADP + 513 GDP + 10 tRNA(Tyr) + 13 tRNA(Ala) + 7 tRNA(Arg) + 25 tRNA(Asn) + 4 tRNA(Cys) + 16 tRNA(Gln) + 13 tRNA(Gly) + 6 tRNA(His) + 13 tRNA(Ile) + 25 tRNA(Leu) + 13 tRNA(Lys) + 3 tRNA(Met) + 17 tRNA(Phe) + 7 tRNA(Pro) + 19 tRNA(Ser) + 16 tRNA(Thr) + 6 tRNA(Trp) + 15 tRNA(Val) + 14 tRNA(Asp) + 14 tRNA (Glu) + PAS_chr4_0788_peptide  (cytoplasm)

16163. r_PAS_chr4_0790_peptide_translation
   4342 H2O + 2171 ATP + 2171 GTP + 49 L-Tyrosyl-tRNA(Tyr) + 38 L-Alanyl-tRNA(Ala) + 48 L-Arginyl-tRNA(Arg) + 61 L-Asparaginyl-tRNA(Asn) + 12 L-Cysteinyl-tRNA(Cys) + 35 L-Glutaminyl-tRNA(Gln) + 67 Glycyl-tRNA(Gly) + 28 L-Histidyl-tRNA(His) + 70 L-Isoleucyl-tRNA(Ile) + 92 L-Leucyl-tRNA(Leu) + 85 L-Lysine-tRNA (Lys) + 17 L-Methionyl-tRNA (Met) + 59 L-Phenylalanyl-tRNA(Phe) + 51 L-Prolyl-tRNA(Pro) + 72 L-Seryl-tRNA(Ser) + 61 L-Threonyl-tRNA(Thr) + 21 L-Tryptophanyl-tRNA(Trp) + 68 L-Valyl-tRNA(Val) + 84 L-Aspartyl-tRNA(Asp) + 67 L-Glutamyl-tRNA(Glu) -> 4342 H+ + 4342 Phosphate + 2171 ADP + 2171 GDP + 49 tRNA(Tyr) + 38 tRNA(Ala) + 48 tRNA(Arg) + 61 tRNA(Asn) + 12 tRNA(Cys) + 35 tRNA(Gln) + 67 tRNA(Gly) + 28 tRNA(His) + 70 tRNA(Ile) + 92 tRNA(Leu) + 85 tRNA(Lys) + 17 tRNA(Met) + 59 tRNA(Phe) + 51 tRNA(Pro) + 72 tRNA(Ser) + 61 tRNA(Thr) + 21 tRNA(Trp) + 68 tRNA(Val) + 84 tRNA(Asp) + 67 tRNA (Glu) + PAS_chr4_0790_peptide  (cytoplasm)

16164. r_PAS_chr4_0795_peptide_translation
   2774 H2O + 1387 ATP + 1387 GTP + 19 L-Tyrosyl-tRNA(Tyr) + 58 L-Alanyl-tRNA(Ala) + 25 L-Arginyl-tRNA(Arg) + 41 L-Asparaginyl-tRNA(Asn) + 6 L-Cysteinyl-tRNA(Cys) + 16 L-Glutaminyl-tRNA(Gln) + 64 Glycyl-tRNA(Gly) + 9 L-Histidyl-tRNA(His) + 49 L-Isoleucyl-tRNA(Ile) + 55 L-Leucyl-tRNA(Leu) + 51 L-Lysine-tRNA (Lys) + 15 L-Methionyl-tRNA (Met) + 20 L-Phenylalanyl-tRNA(Phe) + 28 L-Prolyl-tRNA(Pro) + 52 L-Seryl-tRNA(Ser) + 39 L-Threonyl-tRNA(Thr) + 10 L-Tryptophanyl-tRNA(Trp) + 50 L-Valyl-tRNA(Val) + 36 L-Aspartyl-tRNA(Asp) + 50 L-Glutamyl-tRNA(Glu) -> 2774 H+ + 2774 Phosphate + 1387 ADP + 1387 GDP + 19 tRNA(Tyr) + 58 tRNA(Ala) + 25 tRNA(Arg) + 41 tRNA(Asn) + 6 tRNA(Cys) + 16 tRNA(Gln) + 64 tRNA(Gly) + 9 tRNA(His) + 49 tRNA(Ile) + 55 tRNA(Leu) + 51 tRNA(Lys) + 15 tRNA(Met) + 20 tRNA(Phe) + 28 tRNA(Pro) + 52 tRNA(Ser) + 39 tRNA(Thr) + 10 tRNA(Trp) + 50 tRNA(Val) + 36 tRNA(Asp) + 50 tRNA (Glu) + PAS_chr4_0795_peptide  (cytoplasm)

16165. r_PAS_chr4_0806_peptide_translation
   2738 H2O + 1369 ATP + 1369 GTP + 29 L-Tyrosyl-tRNA(Tyr) + 34 L-Alanyl-tRNA(Ala) + 25 L-Arginyl-tRNA(Arg) + 39 L-Asparaginyl-tRNA(Asn) + 6 L-Cysteinyl-tRNA(Cys) + 24 L-Glutaminyl-tRNA(Gln) + 39 Glycyl-tRNA(Gly) + 19 L-Histidyl-tRNA(His) + 36 L-Isoleucyl-tRNA(Ile) + 62 L-Leucyl-tRNA(Leu) + 40 L-Lysine-tRNA (Lys) + 11 L-Methionyl-tRNA (Met) + 41 L-Phenylalanyl-tRNA(Phe) + 31 L-Prolyl-tRNA(Pro) + 55 L-Seryl-tRNA(Ser) + 49 L-Threonyl-tRNA(Thr) + 7 L-Tryptophanyl-tRNA(Trp) + 42 L-Valyl-tRNA(Val) + 42 L-Aspartyl-tRNA(Asp) + 53 L-Glutamyl-tRNA(Glu) -> 2738 H+ + 2738 Phosphate + 1369 ADP + 1369 GDP + 29 tRNA(Tyr) + 34 tRNA(Ala) + 25 tRNA(Arg) + 39 tRNA(Asn) + 6 tRNA(Cys) + 24 tRNA(Gln) + 39 tRNA(Gly) + 19 tRNA(His) + 36 tRNA(Ile) + 62 tRNA(Leu) + 40 tRNA(Lys) + 11 tRNA(Met) + 41 tRNA(Phe) + 31 tRNA(Pro) + 55 tRNA(Ser) + 49 tRNA(Thr) + 7 tRNA(Trp) + 42 tRNA(Val) + 42 tRNA(Asp) + 53 tRNA (Glu) + PAS_chr4_0806_peptide  (cytoplasm)

16166. r_PAS_chr4_0815_peptide_translation
   1374 H2O + 687 ATP + 687 GTP + 8 L-Tyrosyl-tRNA(Tyr) + 36 L-Alanyl-tRNA(Ala) + 6 L-Arginyl-tRNA(Arg) + 18 L-Asparaginyl-tRNA(Asn) + 2 L-Cysteinyl-tRNA(Cys) + 7 L-Glutaminyl-tRNA(Gln) + 27 Glycyl-tRNA(Gly) + 4 L-Histidyl-tRNA(His) + 23 L-Isoleucyl-tRNA(Ile) + 33 L-Leucyl-tRNA(Leu) + 28 L-Lysine-tRNA (Lys) + 5 L-Methionyl-tRNA (Met) + 15 L-Phenylalanyl-tRNA(Phe) + 15 L-Prolyl-tRNA(Pro) + 23 L-Seryl-tRNA(Ser) + 19 L-Threonyl-tRNA(Thr) + L-Tryptophanyl-tRNA(Trp) + 32 L-Valyl-tRNA(Val) + 22 L-Aspartyl-tRNA(Asp) + 19 L-Glutamyl-tRNA(Glu) -> 1374 H+ + 1374 Phosphate + 687 ADP + 687 GDP + 8 tRNA(Tyr) + 36 tRNA(Ala) + 6 tRNA(Arg) + 18 tRNA(Asn) + 2 tRNA(Cys) + 7 tRNA(Gln) + 27 tRNA(Gly) + 4 tRNA(His) + 23 tRNA(Ile) + 33 tRNA(Leu) + 28 tRNA(Lys) + 5 tRNA(Met) + 15 tRNA(Phe) + 15 tRNA(Pro) + 23 tRNA(Ser) + 19 tRNA(Thr) + tRNA(Trp) + 32 tRNA(Val) + 22 tRNA(Asp) + 19 tRNA (Glu) + PAS_chr4_0815_peptide  (cytoplasm)